Aliphatic open-chain ketones metabolism in Pseudomonas putida KT2440
Subsystem of m9-EX_glc_e:7.44Context_Model (extrevaro/e-merlin), a genome-scale metabolic model of Pseudomonas putida KT2440. It holds 5 reactions and 1 gene.
The model file names no subsystems; reactions are grouped by the subsystem or pathway that their identifiers have in BiGG, VMH, KEGG or MetaCyc, so a group may be only a fragment of its pathway.

- H+ + O2 + NADPH + 2 Nonanone => H2O + NADP+ + Heptyl acetate in the cytosol. Baeyer-villiger monooxygenase, encoded by PP_2805.
- H+ + O2 + NADPH + 2 Decanone => H2O + NADP+ + Octyl acetate in the cytosol. Baeyer-villiger monooxygenase, encoded by PP_2805.
- H+ + O2 + NADPH + 3 Decanone => H2O + NADP+ + 0.5 Heptyl propionate + 0.5 Ethyl octanoate in the cytosol. Baeyer-villiger monooxygenase, encoded by PP_2805.
- H+ + O2 + NADPH + 4 Decanone => H2O + NADP+ + Hexyl butirate in the cytosol. Baeyer-villiger monooxygenase, encoded by PP_2805.
- H+ + O2 + NADPH + 2 Undecanone => H2O + NADP+ + 0.78 Nonyl acetate + 0.22 Methyl decanoate in the cytosol. Baeyer-villiger monooxygenase, encoded by PP_2805.